Reactions with no subsystem in Streptococcus pyogenes A20
Subsystem of AGORA2 Streptococcus pyogenes A20, a genome-scale metabolic model of Streptococcus pyogenes A20, version 2.01. It holds 2 reactions and 5 genes.

1. ATP synthase (four protons for one ATP) (ATPS4), EC 3.6.3.14
   ADP [cytosol] + 4 H+ [extracellular space] + phosphate [cytosol] -> ATP [cytosol] + H2O [cytosol] + 3 H+ [cytosol]
   Genes: A20_RS02970 and unknown gene and A20_RS02965 and unknown gene and A20_RS02980 and unknown genes and A20_RS02960 and A20_RS02975

2. bio1
   0.0079397 10-Formyltetrahydrofolate + 0.0079397 2-Demethylmenaquinone 8 + 0.0079397 5-Methyltetrahydrofolate + 0.0079397 acyl carrier protein + 0.0018061 Peptidoglycan polymer (n subunits) + 0.0079397 Adenosylcobalamin + 0.0018061 Anteisoheptadecanoyllipoteichoic acid (n=24), linked, unsubstituted + 0.0018061 Anteisoheptadecanoyllipoteichoic acid (n=24), linked, N-acetyl-D-glucosamine + 0.0018061 Anteisoheptadecanoyllipoteichoic acid (n=24), linked, D-alanine substituted + 0.0018061 Anteisoheptadecanoyllipoteichoic acid (n=24), linked, glucose substituted + 0.26756 L-alanine + 0.0079397 S-Adenosyl-L-methionine + 0.1934 L-arginine + 0.14833 L-asparagine + 0.14833 L-aspartate + 41.2914 ATP + 0.0079397 calcium(2+) + 0.0079397 Chloride + 0.0085871 cardiolipin (tetraoctadecanoyl, n-C18:0) + 0.0085871 cardiolipin (14-methyl-hexadecanoyl, anteiso-C17) + 0.0085871 cardiolipin (15-methyl-hexadecanoyl, iso-C17) + 0.0079397 CoA + 0.0079397 Co2+ + 0.026124 CTP + 0.0079397 Cu2+ + 0.056954 L-cysteine + 0.016529 dATP + 0.010348 dCTP + 0.010348 dGTP + DNA replication + 0.016529 dTTP + 0.0079397 FAD + 0.0079397 Fe2+ + 0.0079397 Fe3+ + 0.261 L-glutamine + 0.261 L-glutamate + 0.40933 Glycine + 0.0018061 glycerol teichoic acid (n=45), linked, unsubstituted + 0.0018061 glycerol teichoic acid (n=45), linked, D-ala substituted + 0.0018061 glycerol teichoic acid (n=45), linked, glucose substituted + 0.0079397 Reduced glutathione + 0.042403 GTP + 41.257 H+ + 0.081948 L-histidine + 0.0018061 Isoheptadecanoyllipoteichoic acid (n=24), linked, unsubstituted + 0.0018061 Isoheptadecanoyllipoteichoic acid (n=24), linked, N-acetyl-D-glucosamine + 0.0018061 Isoheptadecanoyllipoteichoic acid (n=24), linked, D-alanine substituted + 0.0018061 Isoheptadecanoyllipoteichoic acid (n=24), linked, glucose substituted + 0.27043 L-isoleucine + 0.0079397 potassium + 0.34746 L-leucine + 0.3237 L-lysine + 0.1135 L-methionine + 0.0079397 magnesium + 0.0079397 Mn2+ + 0.0079397 Menaquinone 8 + 0.0079397 NAD+ + 0.0079397 NADP+ + 0.0085871 phosphatidylethanolamine (dioctadecanoyl, n-C18:0) + 0.0085871 Phosphatidylethanolamine (14-methyl-hexadecanoyl, anteiso-C17) + 0.0085871 Phosphatidylethanolamine (15-methyl-hexadecanoyl, iso-C17) + 0.0085871 Phosphatidylglycerol (dioctadecanoyl, n-C18:0) + 0.0085871 Phosphatidylglycerol (14-methyl-hexadecanoyl, anteiso-C17) + 0.0085871 Phosphatidylglycerol (15-methyl-hexadecanoyl, iso-C17) + 0.17619 L-phenylalanine + 0.0079397 Protoheme + 0.16103 L-proline + Protein biosynthesis + 0.0079397 Putrescine + 0.0079397 Pyridoxal 5-phosphate + 0.0079397 Ubiquinone-8 + 0.0079397 Riboflavin + RNA transcription + 0.21675 L-serine + 0.0079397 Siroheme + 0.0079397 sulfate + 0.0079397 Spermidine + 0.0018061 Stearoyllipoteichoic acid (n=24), linked, unsubstituted + 0.0018061 Stearoyllipoteichoic acid (n=24), linked, N-acetyl-D-glucosamine + 0.0018061 Stearoyllipoteichoic acid (n=24), linked, D-alanine substituted + 0.0018061 Stearoyllipoteichoic acid (n=24), linked, glucose substituted + 0.0018061 minor teichoic acid (acetylgalactosamine glucose phosphate, n=30) + 0.0079397 5,6,7,8-Tetrahydrofolate + 0.0079397 Thiamine diphosphate + 0.18684 L-threonine + 0.054496 L-tryptophan + 0.11104 L-tyrosine + 0.0018061 Undecaprenyl diphosphate + 0.028225 UTP + 0.30772 L-valine + 0.0079397 Zinc -> 0.0072242 Peptidoglycan polymer (n-1 subunits) + 41.257 ADP + 0.0079397 apoprotein + Produced biomass + 0.0079397 Cobinamide + 0.0079397 5,6-Dimethylbenzimidazole + 45.354 H2O + 41.2491 phosphate + 0.1849 Diphosphate  (cytosol)

Genes: A20_RS02970, A20_RS02965, A20_RS02980, A20_RS02960, A20_RS02975